Path2Models BMID000000141705: Glutathione metabolism
Organism: Shewanella baltica (strain OS185)
20 reactions and 40 genes.
The model assigns no subsystems; reactions are grouped by the KEGG pathway of their KEGG reaction, so a group may be only a fragment of its pathway. Arrows are two-way because the pipeline did not curate directions.

reaction | equation | compartment | EC | gene rule | PMID
MNXR2456_i: D-glucose-6-phosphate:NADP+ 1-oxidoreductase | H(+) + 6-O-phosphono-D-glucono-1,5-lactone + NADPH <=> NADP(+) + beta-D-glucose 6-phosphate(2-) | intracellular | 1.1.1.49 | Shew185_2130 or MetaCyc_GJ99_2187_MONOMER | -
MNXR2793_i: 6-phospho-D-gluconate:NADP+ 2-oxidoreductase (decarboxylating) | CO(2) + D-ribulose 5-phosphate(2-) + NADPH <=> 6-phosphonatooxy-D-gluconate + NADP(+) | intracellular | 1.1.1.-, 1.1.1.44 | Shew185_2842 or MetaCyc_GJ99_2939_MONOMER | -
MNXR31729_i: Isocitrate:NADP+ oxidoreductase (decarboxylating) | CO(2) + 2-oxoglutarate + NADPH <=> NADP(+) + isocitrate(3-) | intracellular | 1.1.1.42 | Shew185_2468 or Shew185_1354 | -
MNXR2826_i: glutathione:NADP+ oxidoreductase | H(+) + glutathione disulfide(2-) + NADPH <=> NADP(+) + 2 glutathione | intracellular | 1.6.4.2, 1.8.1.7 | Shew185_4259 or MetaCyc_GJ99_4395_MONOMER | -
MNXR2828_i: glutathione:hydrogen-peroxide oxidoreductase | hydrogen peroxide + 2 glutathione <=> glutathione disulfide(2-) + 2 H2O | intracellular | 1.11.1.9 | Shew185_1368 or Shew185_3037 or MetaCyc_GJ99_3135_MONOMER or MetaCyc_GJ99_1404_MONOMER | -
MNXR59453_i: glutathione:lipid-hydroperoxide oxidoreductase | lipid + glutathione disulfide(2-) + 2 H2O <=> alkyl hydroperoxide + 2 glutathione | intracellular | 1.11.1.12 | MetaCyc_GJ99_3135_MONOMER | -
MNXR2832_i: gamma-L-glutamyl-L-cysteine:glycine ligase (ADP-forming) | H(+) + glutathione + ADP + phosphate <=> glycine + ATP + L-gamma-glutamyl-L-cysteinate(1-) | intracellular | 6.3.2.3 | Shew185_0808 or MetaCyc_GJ99_833_MONOMER | -
MNXR32879_i: L-glutamate:L-cysteine gamma-ligase (ADP-forming) | H(+) + L-gamma-glutamyl-L-cysteinate(1-) + ADP + phosphate <=> ATP + L-cysteine zwitterion + L-glutamate | intracellular | 6.3.2.2 | Shew185_1098 or MetaCyc_GJ99_1132_MONOMER | -
MNXR718_i: L-cysteinylglycine dipeptidase | H2O + L-cysteinylglycine <=> glycine + L-cysteine zwitterion | intracellular | 3.4.11.1, 3.4.11.2, 3.4.11.23, 3.4.13.-, 3.4.13.18, 3.4.13.3 | Shew185_2439 or Shew185_3479 or Shew185_3119 or Shew185_3421 or Shew185_3514 or Shew185_0851 or Shew185_2660 or Shew185_3422 or MetaCyc_GJ99_3542_MONOMER | -
MNXR15854_i: R04951 | H2O + R-S-Cysteinylglycine <=> S-alkyl-L-cysteine + glycine | intracellular | 3.4.11.1, 3.4.11.2, 3.4.11.23, 3.4.13.- | Shew185_2439 or Shew185_3479 or Shew185_3119 or Shew185_3421 or Shew185_3514 or Shew185_0851 or Shew185_2660 or Shew185_3422 | -
MNXR48635_i: (5-Glutamyl)-peptide:amino-acid 5-glutamyltransferase | H2O + R-S-Glutathione <=> H(+) + R-S-Cysteinylglycine + L-glutamate | intracellular | 2.3.2.2 | Shew185_2658 or Shew185_3690 | -
MNXR31648_i: glutathione gamma-glutamylaminopeptidase | H2O + glutathione <=> L-cysteinylglycine + L-glutamate | intracellular | 2.3.2.2, 3.4.11.4, 3.4.19.13 | Shew185_2658 or Shew185_3690 | -
MNXR54737_i: glutathione:L-amino-acid 5-glutamyltransferase | H(+) + an L-amino acid + glutathione <=> 5-L-glutamyl amino acid + L-cysteinylglycine | intracellular | 2.3.2.2 | Shew185_2658 or Shew185_3690 or MetaCyc_GJ99_2734_MONOMER or MetaCyc_GJ99_3810_MONOMER | -
MNXR54280_i: (5-L-Glutamyl)-L-amino-acid 5-glutamyltransferase (cyclizing) | H(+) + an L-amino acid + 5-oxo-L-prolinate <=> 5-L-glutamyl amino acid | intracellular | 2.3.2.4 | - | -
MNXR33124_i: 5-oxo-L-proline amidohydrolase (ATP-hydrolysing) | 2 H2O + ATP + 5-oxo-L-prolinate <=> H(+) + ADP + L-glutamate + phosphate | intracellular | 3.5.2.9 | - | -
MNXR51629_i: RX:glutathione R-transferase | hexyl group + R-S-Glutathione <=> glutathione + RX | intracellular | 2.5.1.18 | Shew185_0005 or Shew185_1377 or Shew185_3629 or Shew185_3695 or Shew185_4254 | -
MNXR3986_i: L-ornithine carboxy-lyase (putrescine-forming) | H(+) + L-ornithinium(1+) <=> putrescine + CO(2) | intracellular | 4.1.1.17 | Shew185_0465 or Shew185_4053 or MetaCyc_GJ99_4185_MONOMER | -
MNXR4892_i: S-adenosylmethioninamine:putrescine 3-aminopropyltransferase | H(+) + spermidine(3+) + 5'-S-methyl-5'-thioadenosine <=> putrescine + S-adenosylmethioninaminium | intracellular | 2.5.1.16 | Shew185_0890 or MetaCyc_GJ99_918_MONOMER | -
MNXR4895_i: S-adenosylmethioninamine:spermidine 3-aminopropyltransferase | H(+) + 5'-S-methyl-5'-thioadenosine + spermine(4+) <=> spermidine(3+) + S-adenosylmethioninaminium | intracellular | 2.5.1.16, 2.5.1.22 | Shew185_0890 or MetaCyc_GJ99_3633_MONOMER | -
MNXR60752_i: S-adenosylmethioninamine:cadaverine 3-aminopropyltransferase | H(+) + 5'-S-methyl-5'-thioadenosine + aminopropylcadaverine <=> S-adenosylmethioninaminium + cadaverine | intracellular | 2.5.1.16 | Shew185_0890 | -

Genes: Shew185_2842, MetaCyc_GJ99_2939_MONOMER, Shew185_2130, MetaCyc_GJ99_2187_MONOMER, Shew185_0890, MetaCyc_GJ99_918_MONOMER, Shew185_0465, Shew185_4053, MetaCyc_GJ99_4185_MONOMER, MetaCyc_GJ99_3633_MONOMER, Shew185_2439, Shew185_3479, Shew185_3119, Shew185_3421, Shew185_3514, Shew185_0851, Shew185_2660, Shew185_3422, Shew185_2658, Shew185_3690, Shew185_1368, Shew185_3037, MetaCyc_GJ99_3135_MONOMER, MetaCyc_GJ99_1404_MONOMER, Shew185_2468, Shew185_1354, Shew185_0808, MetaCyc_GJ99_833_MONOMER, Shew185_1098, MetaCyc_GJ99_1132_MONOMER, MetaCyc_GJ99_3542_MONOMER, MetaCyc_GJ99_2734_MONOMER, MetaCyc_GJ99_3810_MONOMER, Shew185_0005, Shew185_1377, Shew185_3629, Shew185_3695, Shew185_4254, Shew185_4259, MetaCyc_GJ99_4395_MONOMER